28035.8 (emmamglass/ProbioticsAndWomensHealth): Selenocompound metabolism
Organism: Staphylococcus lugdunensis
7 reactions and 24 genes.
The model file names no subsystems; reactions are grouped by the subsystem or pathway that their identifiers have in BiGG, VMH, KEGG or MetaCyc, so a group may be only a fragment of its pathway.
Gene identifiers with a prefix, such as fer:FNB15_04195, appear to be sequence matches in KEGG and can belong to other species.

reaction | equation | compartment | EC | gene rule | PMID
rxn23129_c: ATP:selenate adenylyltransferase | Selenate + ATP <-> PPi + Adenylylselenate | cytosol | 2.7.7.4 | fer:FNB15_04195 or bvl:BF3285c1_0489 or aol:S58_11700 or pcay:FRD00_13355 or aoz:HUE56_19560 or aeh:Mlg_1260 or slg:SLGD_00361 | -
rxn32752_c: Hydrogen selenide:NADP+ oxidoreductase | Selenite + 3 NADPH + 4 H+ <-> Selenide + 3 H2O + 3 NADP | cytosol | 1.8.1.-, 1.8.1.9 | mgi:Mflv_3670 or oli:FKG96_04335 or elm:ELI_0642 or slg:SLGD_01427 or oca:OCAR_5358 or slg:SLGD_02063 or kol:Kole_0306 or tfa:BW733_11380 or pchi:PC41400_20465 | -
rxn27531_c: Selenide,Water Dikinase | H2O + ATP + Selenide <-> Selenophosphate + Phosphate + AMP + H+ | cytosol | 2.7.9.3 | axe:P40_06740 | -
rxn16213_c: methaneselenol:NADP+ oxidoreductase | Methylselenic acid + 2 NADPH + 3 H+ <-> Methaneselenol + 2 H2O + 2 NADP | cytosol | 1.8.1.9 | mgi:Mflv_3670 or oli:FKG96_04335 or elm:ELI_0642 or slg:SLGD_01427 or oca:OCAR_5358 or slg:SLGD_02063 or kol:Kole_0306 or tfa:BW733_11380 or pchi:PC41400_20465 | -
rxn31264_c: O-phosphorylhomoserine phosphate-lyase (adding selenocysteine) | O-Phosphorylhomoserine + Selenocysteine <-> Phosphate + Selenocystathionine | cytosol | 2.5.1.48 | slg:SLGD_02500 | -
rxn03379_c: Selenocystathionine L-homocysteine-lyase (deaminating) | Selenocystathionine + H2O <-> NH3 + Pyruvate + Selenohomocysteine | cytosol | 4.4.1.8 | slg:SLGD_02501 or fpe:Ferpe_0257 or slg:SLGD_00227 | -
rxn16206_c: 5-methyltetrahydropteroyltri-L-glutamate:L-selenohomocysteine Se-methyltransferase | Selenohomocysteine + 5-Methyltetrahydropteroyltri-L-glutamate <-> Selenomethionine + Tetrahydropteroyltri-L-glutamate | cytosol | 2.1.1.13, 2.1.1.14 | slg:SLGD_02503 or daa:AKL17_2636 or sagr:SAIL_20510 | -

Genes: fer:FNB15_04195, bvl:BF3285c1_0489, aol:S58_11700, pcay:FRD00_13355, aoz:HUE56_19560, aeh:Mlg_1260, slg:SLGD_00361, mgi:Mflv_3670, oli:FKG96_04335, elm:ELI_0642, slg:SLGD_01427, oca:OCAR_5358, slg:SLGD_02063, kol:Kole_0306, tfa:BW733_11380, pchi:PC41400_20465, slg:SLGD_02503, daa:AKL17_2636, sagr:SAIL_20510, slg:SLGD_02501, fpe:Ferpe_0257, slg:SLGD_00227, axe:P40_06740, slg:SLGD_02500